A KEGG organism pathway
Organism: Methylobacterium radiotolerans (Prokaryotes > Bacteria > Alphaproteobacteria > Methylobacterium) (part 10 of 10)
The steps and any description are KEGG's general ones. This genome's genes are matched to them by orthology.

## Further reactions
* beta-D-Fructose 6-phosphate <=> alpha-D-Glucose 6-phosphate. alpha-D-Glucose 6-phosphate <=> beta-D-Fructose 6-phosphate (R02740, EC 5.3.1.9). Catalysed by transaldolase / glucose-6-phosphate isomerase: Mrad2831_2306.
* 2-Deoxy-D-ribose 1-phosphate <=> 2-Deoxy-D-ribose 5-phosphate (R02749, EC 5.4.2.7). Catalysed by phosphopentomutase: Mrad2831_0816.
* 2-Deoxy-D-ribose 5-phosphate <=> D-Glyceraldehyde 3-phosphate. 2-Deoxy-D-ribose 5-phosphate <=> D-Glyceraldehyde 3-phosphate + Acetaldehyde (R01066, EC 4.1.2.4). Catalysed by deoxyribose-phosphate aldolase: Mrad2831_3924.
* 3-Oxoacyl-[acyl-carrier protein] <=> (3R)-3-Hydroxyacyl-[acyl-carrier protein]. (3R)-3-Hydroxyacyl-[acyl-carrier protein] + NADP+ <=> 3-Oxoacyl-[acyl-carrier protein] + NADPH + H+ (R02767, EC 1.1.1.100). Catalysed by 3-oxoacyl-[acyl-carrier protein] reductase: Mrad2831_0334, Mrad2831_1722, Mrad2831_1897, Mrad2831_2853, Mrad2831_3069, Mrad2831_5771.
* (3R)-3-Hydroxyacyl-[acyl-carrier protein] <=> trans-2,3-Dehydroacyl-[acyl-carrier protein]. (3R)-3-Hydroxyacyl-[acyl-carrier protein] <=> trans-2,3-Dehydroacyl-[acyl-carrier protein] + H2O (R10208, EC 4.2.1.59). Catalysed by 3-hydroxyacyl-[acyl-carrier protein] dehydratase / trans-2-decenoyl-[acyl-carrier protein] isomerase: Mrad2831_2685; 3-hydroxyacyl-[acyl-carrier-protein] dehydratase: Mrad2831_3437, Mrad2831_5020.
* UDP-N-acetylmuramoyl-L-alanine <=> UDP-N-acetylmuramoyl-L-alanyl-D-glutamate. ATP + UDP-N-acetylmuramoyl-L-alanine + D-Glutamate <=> ADP + Orthophosphate + UDP-N-acetylmuramoyl-L-alanyl-D-glutamate (R02783, EC 6.3.2.9). Catalysed by UDP-N-acetylmuramoylalanine--D-glutamate ligase: Mrad2831_2359.
* UDP-N-acetylmuramoyl-L-alanyl-gamma-D-glutamyl-L-lysine <=> UDPMurNAc(oyl-L-Ala-D-gamma-Glu-L-Lys-D-Ala-D-Ala). ATP + UDP-N-acetylmuramoyl-L-alanyl-gamma-D-glutamyl-L-lysine + D-Alanyl-D-alanine <=> ADP + Orthophosphate + UDPMurNAc(oyl-L-Ala-D-gamma-Glu-L-Lys-D-Ala-D-Ala) (R04573, EC 6.3.2.10). Catalysed by UDP-N-acetylmuramoyl-tripeptide--D-alanyl-D-alanine ligase: Mrad2831_2361.
* UDPMurNAc(oyl-L-Ala-D-gamma-Glu-L-Lys-D-Ala-D-Ala) <=> MurAc(oyl-L-Ala-D-gamma-Glu-L-Lys-D-Ala-D-Ala)-diphospho-undecaprenol. UDPMurNAc(oyl-L-Ala-D-gamma-Glu-L-Lys-D-Ala-D-Ala) + di-trans,poly-cis-Undecaprenyl phosphate <=> UMP + MurAc(oyl-L-Ala-D-gamma-Glu-L-Lys-D-Ala-D-Ala)-diphospho-undecaprenol (R05629, EC 2.7.8.13). Catalysed by phospho-N-acetylmuramoyl-pentapeptide-transferase: Mrad2831_2360.
* MurAc(oyl-L-Ala-D-gamma-Glu-L-Lys-D-Ala-D-Ala)-diphospho-undecaprenol <=> Undecaprenyl-diphospho-N-acetylmuramoyl-(N-acetylglucosamine)-L-alanyl-gamma-D-glutamyl-L-lysyl-D-alanyl-D-alanine. MurAc(oyl-L-Ala-D-gamma-Glu-L-Lys-D-Ala-D-Ala)-diphospho-undecaprenol + UDP-N-acetyl-alpha-D-glucosamine <=> Undecaprenyl-diphospho-N-acetylmuramoyl-(N-acetylglucosamine)-L-alanyl-gamma-D-glutamyl-L-lysyl-D-alanyl-D-alanine + UDP (R05662, EC 2.4.1.227). Catalysed by UDP-N-acetylglucosamine--N-acetylmuramyl-(pentapeptide) pyrophosphoryl-undecaprenol N-acetylglucosamine transferase: Mrad2831_2356.
* XTP <=> Xanthosine 5'-phosphate. XTP + H2O <=> Xanthosine 5'-phosphate + Diphosphate (R02720, EC 3.6.1.66). Catalysed by XTP/dITP diphosphohydrolase: Mrad2831_2942.
* 5-Hydroxyindoleacetaldehyde <=> Serotonin. Serotonin + H2O + Oxygen <=> 5-Hydroxyindoleacetaldehyde + Ammonia + Hydrogen peroxide (R02908, EC 1.4.3.4). Catalysed by monoamine oxidase: Mrad2831_0785, Mrad2831_1384, Mrad2831_5276.
* Pantetheine <=> Pantetheine 4'-phosphate. ATP + Pantetheine <=> ADP + Pantetheine 4'-phosphate (R02971, EC 2.7.1.33). Catalysed by type I pantothenate kinase: Mrad2831_1012.
* UDP-N-acetylmuramoyl-L-alanine <=> UDP-N-acetylmuramate. ATP + UDP-N-acetylmuramate + L-Alanine <=> ADP + Orthophosphate + UDP-N-acetylmuramoyl-L-alanine (R03193, EC 6.3.2.8). Catalysed by UDP-N-acetylmuramate--alanine ligase: Mrad2831_2355.
* O-Acetyl-L-homoserine <=> L-Cystathionine. O-Acetyl-L-homoserine + L-Cysteine <=> L-Cystathionine + Acetate (R03217, EC 2.5.1.48). Catalysed by cystathionine gamma-synthase: Mrad2831_4408, Mrad2831_5099.
* 4-Trimethylammoniobutanal <=> 4-Trimethylammoniobutanoate. 4-Trimethylammoniobutanal + NAD+ + H2O <=> 4-Trimethylammoniobutanoate + NADH + H+ (R03283, EC 1.2.1.3). Catalysed by aldehyde dehydrogenase (NAD+): Mrad2831_3253, Mrad2831_4757, Mrad2831_4827.
* (R)-3-(4-Hydroxyphenyl)lactate <=> 3-(4-Hydroxyphenyl)pyruvate. (R)-3-(4-Hydroxyphenyl)lactate + NAD+ <=> 3-(4-Hydroxyphenyl)pyruvate + NADH + H+ (R03337, EC 1.1.1.237). Catalysed by hydroxycarboxylate dehydrogenase B: Mrad2831_3061.
* (R)-3-(4-Hydroxyphenyl)lactate <=> 3-(4-Hydroxyphenyl)pyruvate. (R)-3-(4-Hydroxyphenyl)lactate + NADP+ <=> 3-(4-Hydroxyphenyl)pyruvate + NADPH + H+ (R03339, EC 1.1.1.237). Catalysed by hydroxycarboxylate dehydrogenase B: Mrad2831_3061.
* L-Hydroxylysine <=> 5-Phosphooxy-L-lysine. GTP + L-Hydroxylysine <=> GDP + 5-Phosphooxy-L-lysine (R03378, EC 2.7.1.81). Catalysed by hydroxylysine kinase: Mrad2831_3215.
* 2-Carboxy-2,5-dihydro-5-oxofuran-2-acetate <=> 2-Oxo-2,3-dihydrofuran-5-acetate. 2-Carboxy-2,5-dihydro-5-oxofuran-2-acetate <=> 2-Oxo-2,3-dihydrofuran-5-acetate + CO2 (R03470, EC 4.1.1.44). Catalysed by 4-carboxymuconolactone decarboxylase: Mrad2831_0594, Mrad2831_3252, Mrad2831_3981.
* 2',3'-Cyclic AMP <=> 3'-AMP. 2',3'-Cyclic AMP + H2O <=> 3'-AMP (R03537, EC 3.1.4.16). Catalysed by 2',3'-cyclic-nucleotide 2'-phosphodiesterase: Mrad2831_5363.
* 3'-AMP <=> Adenosine. 3'-AMP + H2O <=> Adenosine + Orthophosphate (R01562, EC 3.1.3.6). Catalysed by 5'/3'-nucleotidase: Mrad2831_2281.
* 2',3'-Cyclic UMP <=> 3'-UMP. 2',3'-Cyclic UMP + H2O <=> 3'-UMP (R03538, EC 3.1.4.16). Catalysed by 2',3'-cyclic-nucleotide 2'-phosphodiesterase: Mrad2831_5363.
* 3'-UMP <=> Uridine. 3'-UMP + H2O <=> Uridine + Orthophosphate (R01877, EC 3.1.3.6). Catalysed by 5'/3'-nucleotidase: Mrad2831_2281.
* Cyanate <=> Carbamate. Cyanate + H+ + HCO3- <=> CO2 + Carbamate (R03546, EC 4.2.1.104). Catalysed by cyanate lyase: Mrad2831_4539.
* Carbamate <=> Carbamoyl phosphate. ATP + Carbamate <=> ADP + Carbamoyl phosphate (R01395, EC 6.3.5.5). Catalysed by carbamoyl-phosphate synthase large subunit: Mrad2831_0567; carbamoyl-phosphate synthase small subunit: Mrad2831_0570.
* L-Selenocysteine <=> L-Alanine + Hydrogen selenide. L-Selenocysteine + Reduced acceptor <=> Hydrogen selenide + L-Alanine + Acceptor (R03599, EC 4.4.1.16). Catalysed by cysteine desulfurase / selenocysteine lyase: Mrad2831_0698, Mrad2831_1427.
* Hydrogen selenide <=> Selenophosphoric acid. ATP + Hydrogen selenide + H2O <=> AMP + Selenophosphoric acid + Orthophosphate (R03595, EC 2.7.9.3). Catalysed by selenide, water dikinase: Mrad2831_5393.
* Selenophosphoric acid <=> L-Selenocysteinyl-tRNA(Sec). L-Seryl-tRNA(Sec) + Selenophosphoric acid <=> L-Selenocysteinyl-tRNA(Sec) + Orthophosphate (R08219, EC 2.9.1.1). Catalysed by L-seryl-tRNA(Ser) seleniumtransferase: Mrad2831_5143.
* Aminoacetone <=> Methylglyoxal. Aminoacetone + H2O + Oxygen <=> Methylglyoxal + Ammonia + Hydrogen peroxide (R02529, EC 1.4.3.4). Catalysed by monoamine oxidase: Mrad2831_0785, Mrad2831_1384, Mrad2831_5276.
* Phylloquinone <=> Phylloquinol. Phylloquinone + NADH + H+ <=> Phylloquinol + NAD+ (R03816, EC 1.6.5.2). Catalysed by NAD(P)H dehydrogenase (quinone): Mrad2831_1088; NAD(P)H dehydrogenase (quinone): Mrad2831_3831; NAD(P)H dehydrogenase (quinone): Mrad2831_0164, Mrad2831_5255.
* Glutaminyl-tRNA <=> L-Glutamyl-tRNA(Gln). Glutaminyl-tRNA + L-Glutamate + Orthophosphate + ADP <=> L-Glutamyl-tRNA(Gln) + L-Glutamine + ATP + H2O (R03905, EC 6.3.5.7). Catalysed by aspartyl-tRNA(Asn)/glutamyl-tRNA(Gln) amidotransferase subunit A: Mrad2831_0479, Mrad2831_0901, Mrad2831_1252, Mrad2831_1721, Mrad2831_3216, Mrad2831_4427; aspartyl-tRNA(Asn)/glutamyl-tRNA(Gln) amidotransferase subunit B: Mrad2831_0481; aspartyl-tRNA(Asn)/glutamyl-tRNA(Gln) amidotransferase subunit C: Mrad2831_0478.
* 2',3'-Cyclic CMP <=> 3'-CMP. 2',3'-Cyclic CMP + H2O <=> 3'-CMP (R03929, EC 3.1.4.16). Catalysed by 2',3'-cyclic-nucleotide 2'-phosphodiesterase: Mrad2831_5363.
* 3'-CMP <=> Cytidine. 3'-CMP + H2O <=> Cytidine + Orthophosphate (R02370, EC 3.1.3.6). Catalysed by 5'/3'-nucleotidase: Mrad2831_2281.
* 3-Hydroxyisovaleryl-CoA <=> 3-Methylcrotonyl-CoA. 3-Hydroxyisovaleryl-CoA <=> 3-Methylcrotonyl-CoA + H2O (R04137, EC 4.2.1.17). Catalysed by enoyl-CoA hydratase: Mrad2831_3781; 3-hydroxyacyl-CoA dehydrogenase / enoyl-CoA hydratase / 3-hydroxybutyryl-CoA epimerase: Mrad2831_0006.
* (2S,3S)-3-Hydroxy-2-methylbutanoyl-CoA <=> 2-Methylacetoacetyl-CoA. (2S,3S)-3-Hydroxy-2-methylbutanoyl-CoA + NAD+ <=> 2-Methylacetoacetyl-CoA + NADH + H+ (R04203, EC 1.1.1.35). Catalysed by 3-hydroxyacyl-CoA dehydrogenase / enoyl-CoA hydratase / 3-hydroxybutyryl-CoA epimerase: Mrad2831_0006.
* (2S,3S)-3-Hydroxy-2-methylbutanoyl-CoA <=> 2-Methylbut-2-enoyl-CoA. (2S,3S)-3-Hydroxy-2-methylbutanoyl-CoA <=> 2-Methylbut-2-enoyl-CoA + H2O (R04204, EC 4.2.1.17). Catalysed by enoyl-CoA hydratase: Mrad2831_3781; 3-hydroxyacyl-CoA dehydrogenase / enoyl-CoA hydratase / 3-hydroxybutyryl-CoA epimerase: Mrad2831_0006.
* 2-Methylbut-2-enoyl-CoA <=> (S)-2-Methylbutanoyl-CoA. (S)-2-Methylbutanoyl-CoA + Acceptor <=> 2-Methylbut-2-enoyl-CoA + Reduced acceptor (R03172, EC 1.3.8.7). Catalysed by acyl-CoA dehydrogenase: Mrad2831_0185, Mrad2831_1819, Mrad2831_2852, Mrad2831_3261, Mrad2831_4450.
* 4-Carboxy-4-hydroxy-2-oxoadipate <=> (1E)-4-Oxobut-1-ene-1,2,4-tricarboxylate. 4-Carboxy-4-hydroxy-2-oxoadipate <=> (1E)-4-Oxobut-1-ene-1,2,4-tricarboxylate + H2O (R04478, EC 4.2.1.83). Catalysed by 4-oxalmesaconate hydratase: Mrad2831_5915.
* Phenylpropanoate <=> cis-3-(Carboxy-ethyl)-3,5-cyclo-hexadiene-1,2-diol. Phenylpropanoate + Oxygen + NADH + H+ <=> cis-3-(Carboxy-ethyl)-3,5-cyclo-hexadiene-1,2-diol + NAD+ (R06782, EC 1.14.12.19). Catalysed by 3-phenylpropionate/trans-cinnamate dioxygenase ferredoxin reductase component: Mrad2831_3561.
* 5-Hydroxyindoleacetaldehyde <=> 5-Hydroxyindoleacetate. 5-Hydroxyindoleacetaldehyde + NAD+ + H2O <=> 5-Hydroxyindoleacetate + H+ + NADH (R04903, EC 1.2.1.3). Catalysed by aldehyde dehydrogenase (NAD+): Mrad2831_3253, Mrad2831_4757, Mrad2831_4827.
* 5-Hydroxykynurenamine <=> 4,6-Dihydroxyquinoline. 5-Hydroxykynurenamine + H2O + Oxygen <=> 4,6-Dihydroxyquinoline + Ammonia + Hydrogen peroxide + H2O (R04908, EC 1.4.3.4). Catalysed by monoamine oxidase: Mrad2831_0785, Mrad2831_1384, Mrad2831_5276.
* L-Selenocysteine <=> L-Selenocystathionine. O-Phosphorylhomoserine + L-Selenocysteine <=> L-Selenocystathionine + Orthophosphate (R04944, EC 2.5.1.48). Catalysed by cystathionine gamma-synthase: Mrad2831_4408, Mrad2831_5099.
* L-Selenocystathionine <=> Selenohomocysteine. L-Selenocystathionine + H2O <=> Selenohomocysteine + Ammonia + Pyruvate (R04941, EC 4.4.1.13). Catalysed by cysteine-S-conjugate beta-lyase: Mrad2831_2165.
* Selenohomocysteine <=> L-Selenomethionine. Selenohomocysteine + 5-Methyltetrahydropteroyltri-L-glutamate <=> L-Selenomethionine + Tetrahydropteroyltri-L-glutamate (R09365, EC 2.1.1.13). Catalysed by 5-methyltetrahydrofolate--homocysteine methyltransferase: Mrad2831_2123.
* L-Selenomethionine <=> Methaneselenol. L-Selenomethionine + H2O <=> Methaneselenol + Ammonia + 2-Oxobutanoate (R04770, EC 4.4.1.11). Catalysed by methionine-gamma-lyase: Mrad2831_3235.
* L-Selenomethionine <=> Selenomethionyl-tRNA(Met). ATP + L-Selenomethionine + tRNA(Met) <=> AMP + Diphosphate + Selenomethionyl-tRNA(Met) (R04773, EC 6.1.1.10). Catalysed by methionyl-tRNA synthetase: Mrad2831_1514.
* L-Selenocysteine <=> L-Selenocystathionine. O-Succinyl-L-homoserine + L-Selenocysteine <=> L-Selenocystathionine + Succinate (R04946, EC 2.5.1.48). Catalysed by cystathionine gamma-synthase: Mrad2831_4408, Mrad2831_5099.
* 2',3'-Cyclic GMP <=> Guanosine 3'-phosphate. 2',3'-Cyclic GMP + H2O <=> Guanosine 3'-phosphate (R05135, EC 3.1.4.16). Catalysed by 2',3'-cyclic-nucleotide 2'-phosphodiesterase: Mrad2831_5363.
* Guanosine 3'-phosphate <=> Guanosine. Guanosine 3'-phosphate + H2O <=> Guanosine + Orthophosphate (R02148, EC 3.1.3.6). Catalysed by 5'/3'-nucleotidase: Mrad2831_2281.
* Ethanol <=> Acetaldehyde. Ethanol + 2 Ferricytochrome c <=> 2 Ferrocytochrome c + Acetaldehyde + 2 H+ (R05198, EC 1.1.2.8). Catalysed by alcohol dehydrogenase (cytochrome c): Mrad2831_0808, Mrad2831_2409.
* trans-3-Chloroacrylic acid <=> trans-3-Chloroallyl aldehyde. trans-3-Chloroallyl aldehyde + H2O <=> trans-3-Chloroacrylic acid + 2 H+ (R05237, EC 1.2.1.3). Catalysed by aldehyde dehydrogenase (NAD+): Mrad2831_3253, Mrad2831_4757, Mrad2831_4827.
* trans-3-Chloroallyl aldehyde <=> trans-3-Chloro-2-propene-1-ol. trans-3-Chloro-2-propene-1-ol + NAD+ <=> trans-3-Chloroallyl aldehyde + NADH + H+ (R05233, EC 1.1.1.1). Catalysed by alcohol dehydrogenase, propanol-preferring: Mrad2831_0426, Mrad2831_2614.
* cis-3-Chloroacrylic acid <=> cis-3-Chloroallyl aldehyde. cis-3-Chloroallyl aldehyde + H2O <=> cis-3-Chloroacrylic acid + 2 H+ (R05238, EC 1.2.1.3). Catalysed by aldehyde dehydrogenase (NAD+): Mrad2831_3253, Mrad2831_4757, Mrad2831_4827.
* cis-3-Chloroallyl aldehyde <=> cis-3-Chloro-2-propene-1-ol. cis-3-Chloro-2-propene-1-ol + NAD+ <=> cis-3-Chloroallyl aldehyde + NADH + H+ (R05234, EC 1.1.1.1). Catalysed by alcohol dehydrogenase, propanol-preferring: Mrad2831_0426, Mrad2831_2614.
* Chloroacetic acid <=> Chloroacetaldehyde. Chloroacetaldehyde + NAD+ + H2O <=> Chloroacetic acid + NADH + H+ (R05286, EC 1.2.1.3). Catalysed by aldehyde dehydrogenase (NAD+): Mrad2831_3253, Mrad2831_4757, Mrad2831_4827.
* Chloroacetaldehyde <=> 2-Chloroethanol. 2-Chloroethanol + 2 Ferricytochrome c <=> Chloroacetaldehyde + 2 Ferrocytochrome c + 2 H+ (R05285, EC 1.1.2.8). Catalysed by alcohol dehydrogenase (cytochrome c): Mrad2831_0808, Mrad2831_2409.
* Chloroacetaldehyde <=> 2-Chloroethanol. 2-Chloroethanol + 2 Ferricytochrome cL <=> Chloroacetaldehyde + 2 Ferrocytochrome cL + 2 H+ (R09128, EC 1.1.2.7). Catalysed by methanol dehydrogenase (cytochrome c) subunit 1: Mrad2831_4210; methanol dehydrogenase (cytochrome c) subunit 2: Mrad2831_4207.
* Chloroacetic acid <=> Glycolate. Chloroacetic acid + H2O <=> Glycolate + Hydrochloric acid (R05287, EC 3.8.1.2, 3.8.1.3). Catalysed by 2-haloacid dehalogenase: Mrad2831_2564, Mrad2831_4499, Mrad2831_5331; haloacetate dehalogenase: Mrad2831_1661.
* cis-2-Chloro-4-carboxymethylenebut-2-en-1,4-olide <=> 2-Chloromaleylacetate. cis-2-Chloro-4-carboxymethylenebut-2-en-1,4-olide + H2O <=> 2-Chloromaleylacetate (R05511, EC 3.1.1.45). Catalysed by carboxymethylenebutenolidase: Mrad2831_2733.
* 4-Chlorocatechol <=> 5-Chloro-2-hydroxymuconic semialdehyde. 4-Chlorocatechol + Oxygen <=> 5-Chloro-2-hydroxymuconic semialdehyde (R05406, EC 1.13.11.2). Catalysed by catechol 2,3-dioxygenase: Mrad2831_5250, Mrad2831_5773.
* Cyanuric acid <=> 1-Carboxybiuret. Cyanuric acid + H2O <=> 1-Carboxybiuret (R12332, EC 3.5.2.15). Catalysed by cyanuric acid amidohydrolase: Mrad2831_4776.
* 1-Carboxybiuret <=> Urea-1,3-dicarboxylate. 1-Carboxybiuret + H2O <=> Urea-1,3-dicarboxylate + Ammonia (R12333, EC 3.5.1.131). Catalysed by 1-carboxybiuret hydrolase: Mrad2831_0653.
* D-Galactarate <=> 5-Dehydro-4-deoxy-D-glucarate. D-Galactarate <=> 5-Dehydro-4-deoxy-D-glucarate + H2O (R05608, EC 4.2.1.42). Catalysed by galactarate dehydratase: Mrad2831_1778.
* Cobalt-precorrin 3 <=> Cobalt-precorrin 4. Cobalt-precorrin 3 + S-Adenosyl-L-methionine <=> Cobalt-precorrin 4 + S-Adenosyl-L-homocysteine (R05809, EC 2.1.1.131). Catalysed by precorrin-3B C17-methyltransferase / cobalt-factor III methyltransferase: Mrad2831_3119.
* L-Allothreonine <=> Glycine. L-Allothreonine <=> Glycine + Acetaldehyde (R06171, EC 4.1.2.48). Catalysed by threonine aldolase: Mrad2831_0009, Mrad2831_5537.
* (R,R)-Tartaric acid <=> 2-Hydroxy-3-oxosuccinate. (R,R)-Tartaric acid + NAD+ <=> 2-Hydroxy-3-oxosuccinate + NADH + H+ (R06180, EC 1.1.1.93). Catalysed by tartrate dehydrogenase/decarboxylase / D-malate dehydrogenase: Mrad2831_0770, Mrad2831_3993.
* 4-Fluoromuconolactone <=> 2-Maleylacetate. 4-Fluoromuconolactone + H2O <=> 2-Maleylacetate + Hydrofluoric acid (R08121, EC 3.1.1.45). Catalysed by carboxymethylenebutenolidase: Mrad2831_2733.
* Chlorophyll b <=> Chlorophyllide b. Chlorophyllide b + Phytyl diphosphate <=> Chlorophyll b + Diphosphate (R09067, EC 2.5.1.62). Catalysed by chlorophyll/bacteriochlorophyll a synthase: Mrad2831_1852.
* Ethanol <=> Acetaldehyde. Ethanol + 2 Ferricytochrome cL <=> Acetaldehyde + 2 Ferrocytochrome cL + 2 H+ (R09127, EC 1.1.2.7). Catalysed by methanol dehydrogenase (cytochrome c) subunit 1: Mrad2831_4210; methanol dehydrogenase (cytochrome c) subunit 2: Mrad2831_4207.
* Furfural <=> 2-Furoate. Furfural + H2O + Oxygen <=> 2-Furoate + Hydrogen peroxide (R10212). Catalysed by 5-(hydroxymethyl)furfural/furfural oxidase: Mrad2831_4733.
* 2-Furoate <=> 2-Furoyl-CoA. ATP + 2-Furoate + CoA <=> AMP + Diphosphate + 2-Furoyl-CoA (R02986, EC 6.2.1.31). Catalysed by 2-furoate---CoA ligase: Mrad2831_4726.
* 2-Furoyl-CoA <=> S-(5-Hydroxy-2-furoyl)-CoA. 2-Furoyl-CoA + Acceptor + H2O <=> S-(5-Hydroxy-2-furoyl)-CoA + Reduced acceptor (R02987, EC 1.3.99.8). Catalysed by 2-furoyl-CoA dehydrogenase large subunit: Mrad2831_4723; 2-furoyl-CoA dehydrogenase FAD binding subunit: Mrad2831_4724; 2-furoyl-CoA dehydrogenase 2Fe-2S iron sulfur subunit: Mrad2831_4725.
* 2-Oxoglutaryl-CoA <=> 2-Oxoglutarate. 2-Oxoglutaryl-CoA + H2O <=> 2-Oxoglutarate + CoA (R10210). Catalysed by 2-oxoglutaroyl-CoA hydrolase: Mrad2831_4727.
* 2-Dehydro-3-deoxy-L-fuconate <=> 2,4-Diketo-3-deoxy-L-fuconate. 2-Dehydro-3-deoxy-L-fuconate + NAD+ <=> 2,4-Diketo-3-deoxy-L-fuconate + NADH + H+ (R10690, EC 1.1.1.434). Catalysed by 2-dehydro-3-deoxy-L-fuconate 4-dehydrogenase: Mrad2831_4916.
* (S)-2-Aminobutanoate <=> 2-Oxobutanoate. (S)-2-Aminobutanoate + 2-Oxoglutarate <=> 2-Oxobutanoate + L-Glutamate (R10991, EC 2.6.1.42). Catalysed by branched-chain amino acid aminotransferase: Mrad2831_1636, Mrad2831_5588.
* (S)-2-Aminobutanoate <=> gamma-L-Glutamyl-L-2-aminobutyrate. ATP + L-Glutamate + (S)-2-Aminobutanoate <=> ADP + Orthophosphate + gamma-L-Glutamyl-L-2-aminobutyrate (R10993, EC 6.3.2.2). Catalysed by glutamate---cysteine ligase: Mrad2831_5385.
* gamma-L-Glutamyl-L-2-aminobutyrate <=> Ophthalmate. ATP + gamma-L-Glutamyl-L-2-aminobutyrate + Glycine <=> ADP + Orthophosphate + Ophthalmate (R10994, EC 6.3.2.3). Catalysed by glutathione synthase: Mrad2831_0872.
* Oxamate <=> Oxalate. Oxamate + H2O <=> Oxalate + Ammonia (R11617, EC 3.5.1.126). Catalysed by oxamate amidohydrolase: Mrad2831_0869.
* Triacylated phosphatidyl-myo-inositol tetramannoside <=> Triacylated phosphatidyl-myo-inositol pentamannoside. beta-D-Mannosylphosphodecaprenol + Triacylated phosphatidyl-myo-inositol tetramannoside <=> Decaprenol phosphate + Triacylated phosphatidyl-myo-inositol pentamannoside (R11997, EC 2.4.1.-). Catalysed by alpha-1,2-mannosyltransferase: Mrad2831_2824.
* H. pylori KDO2-lipid IVA <=> Stearoyl-KDO2-lipid IVA. Octadecanoyl-[acyl-carrier protein] + H. pylori KDO2-lipid IVA <=> Stearoyl-KDO2-lipid IVA + Acyl-carrier protein (R12193, EC 2.3.1.-). Catalysed by Kdo2-lipid IVA lauroyltransferase/acyltransferase: Mrad2831_3066.
* Acyl-[acyl-carrier protein] <=> Acyl phosphate. Acyl-[acyl-carrier protein] + Orthophosphate <=> Acyl phosphate + Acyl-carrier protein (R12240, EC 2.3.1.274). Catalysed by phosphate acyltransferase: Mrad2831_3969.
* Acyl-[acyl-carrier protein] + Malonyl-[acyl-carrier protein] <=> 3-Oxoacyl-[acyl-carrier protein] + CO2 + Acyl-carrier protein (R02768, EC 2.3.1.179, 2.3.1.41). Catalysed by 3-oxoacyl-[acyl-carrier-protein] synthase I: Mrad2831_2684; 3-oxoacyl-[acyl-carrier-protein] synthase II: Mrad2831_1899, Mrad2831_3070, Mrad2831_5021.

## Other genes on the map
* Mrad2831_0464: Cytochrome b/b6 domain protein [K00410, K00412]
* Mrad2831_0463: ubiquinol-cytochrome c reductase, iron-sulfur subunit [K00411; EC 7.1.1.8]
* Mrad2831_0465: cytochrome c1 [K00413]
* Mrad2831_0714: ATP synthase F0, A subunit [K02108]
* Mrad2831_0711: H+transporting two-sector ATPase B/B' subunit [K02109]
* Mrad2831_0712: H+transporting two-sector ATPase B/B' subunit [K02109]
* Mrad2831_0713: ATP synthase F0, C subunit [K02110]
* Mrad2831_0605: ATP synthase F1, alpha subunit [K02111; EC 7.1.2.2, 7.2.2.1]
* Mrad2831_0603: ATP synthase F1, beta subunit [K02112; EC 7.1.2.2, 7.2.2.1]
* Mrad2831_0606: ATP synthase F1, delta subunit [K02113]
* Mrad2831_0602: ATP synthase F1, epsilon subunit [K02114]
* Mrad2831_0604: ATP synthase F1, gamma subunit [K02115]
* Mrad2831_0029: cytochrome c oxidase assembly protein CtaG/Cox11 [K02258]
* Mrad2831_0032: cytochrome c oxidase, subunit I [K02274; EC 7.1.1.9]
* Mrad2831_1037: cytochrome c oxidase, subunit I [K02274; EC 7.1.1.9]
* Mrad2831_6230: cytochrome c oxidase, subunit I [K02274; EC 7.1.1.9]
* Mrad2831_0033: cytochrome c oxidase, subunit II [K02275; EC 7.1.1.9]
* Mrad2831_1038: cytochrome c oxidase, subunit II [K02275; EC 7.1.1.9]
* Mrad2831_6229: cytochrome c oxidase, subunit II [K02275; EC 7.1.1.9]
* Mrad2831_0028: cytochrome c oxidase subunit III [K02276; EC 7.1.1.9]
* Mrad2831_1036: cytochrome c oxidase subunit III [K02276; EC 7.1.1.9]
* Mrad2831_6231: cytochrome c oxidase subunit III [K02276; EC 7.1.1.9]
* Mrad2831_1035: Caa(3)-type oxidase, subunit IV [K02277; EC 7.1.1.9]
* Mrad2831_6232: caa(3)-type oxidase, subunit IV [K02277; EC 7.1.1.9]
* Mrad2831_1733: cytochrome o ubiquinol oxidase, subunit III [K02299]
* Mrad2831_1734: cytochrome o ubiquinol oxidase subunit IV [K02300]
* Mrad2831_6268: cytochrome o ubiquinol oxidase subunit IV [K02300]
* Mrad2831_2363: Peptidoglycan glycosyltransferase [K03587; EC 3.4.16.4]
* Mrad2831_0611: monofunctional biosynthetic peptidoglycan transglycosylase [K03814; EC 2.4.99.28]
* Mrad2831_0710: FAD-dependent pyridine nucleotide-disulphide oxidoreductase [K03885; EC 1.6.5.9]
* Mrad2831_3336: FAD-dependent pyridine nucleotide-disulphide oxidoreductase [K03885; EC 1.6.5.9]
* Mrad2831_3680: FAD-dependent pyridine nucleotide-disulphide oxidoreductase [K03885; EC 1.6.5.9]
* Mrad2831_0314: glycosyl transferase family 51 [K05366; EC 2.4.99.28, 3.4.16.4]
* Mrad2831_0878: penicillin-binding protein, 1A family [K05366; EC 2.4.99.28, 3.4.16.4]
* Mrad2831_3175: penicillin-binding protein, 1A family [K05366; EC 2.4.99.28, 3.4.16.4]
* Mrad2831_3611: penicillin-binding protein, 1A family [K05366; EC 2.4.99.28, 3.4.16.4]
* Mrad2831_4359: penicillin-binding protein, 1A family [K05366; EC 2.4.99.28, 3.4.16.4]
* Mrad2831_0912: penicillin-binding protein 1C [K05367; EC 2.4.99.28]
* Mrad2831_0790: Serine-type D-Ala-D-Ala carboxypeptidase [K07258; EC 3.4.16.4]
* Mrad2831_1507: Serine-type D-Ala-D-Ala carboxypeptidase [K07258; EC 3.4.16.4]
* Mrad2831_0675: cytochrome c class I [K08738]
* Mrad2831_1172: cytochrome c class I [K08738]
* Mrad2831_3194: cytochrome c class I [K08738]
* Mrad2831_3289: cytochrome c class I [K08738]
* Mrad2831_3648: cytochrome c class I [K08738]
* Mrad2831_5034: Cache type 2 domain protein [K08738]
* Mrad2831_5031: phytoene desaturase [K10210; EC 1.14.99.44]
* Mrad2831_1345: L-ornithine 5-monooxygenase (L-ornithine N5-oxygenase) [K10531; EC 1.14.13.195, 1.14.13.196]
* Mrad2831_4209: extracellular solute-binding protein family 3 [K16254]
* Mrad2831_4208: cytochrome c class I [K16255]
* Mrad2831_4204: MxaA protein, putative [K16256]
* Mrad2831_4203: von Willebrand factor type A [K16257]
* Mrad2831_4202: conserved hypothetical protein [K16258]
* Mrad2831_4201: von Willebrand factor type A [K16259]
* Mrad2831_4200: MxaD protein, putative [K16260]
* Mrad2831_3865: Ceramide glucosyltransferase [K29114; EC 2.4.1.-]

Name of this pathway: Metabolic pathways - Methylobacterium radiotolerans
KEGG pathway mrd01100

## Modules complete in this genome
* Valine/isoleucine biosynthesis, pyruvate => valine / 2-oxobutanoate => isoleucine (M00019)
* Serine biosynthesis, glycerate-3P => serine (M00020)
* Cysteine biosynthesis, serine => cysteine (M00021)
* Tryptophan biosynthesis, chorismate => tryptophan (M00023)
* Phenylalanine biosynthesis, chorismate => phenylpyruvate => phenylalanine (M00024)
* Tetrahydrofolate biosynthesis, GTP => THF (M00126)
* Fumarate reductase, prokaryotes (M00150)
* Histidine biosynthesis, PRPP => histidine (M00026)
* Ornithine biosynthesis, glutamate => ornithine (M00028)
* Formaldehyde assimilation, serine pathway (M00346)
* De novo purine biosynthesis, PRPP + glutamine => IMP (M00048)
* Adenine ribonucleotide biosynthesis, IMP => ADP,ATP (M00049)
* Guanine ribonucleotide biosynthesis, IMP => GDP,GTP (M00050)
* Pyrimidine ribonucleotide biosynthesis, UMP => UDP/UTP,CDP/CTP (M00052)
* Polyamine biosynthesis, arginine => ornithine => putrescine (M00134)
* Tyrosine biosynthesis, chorismate => arogenate => tyrosine (M00040)
* beta-Oxidation, acyl-CoA synthesis (M00086)
* GABA biosynthesis, eukaryotes, putrescine => GABA (M00135)
* C1-unit interconversion, prokaryotes (M00140)
* NADH:quinone oxidoreductase, prokaryotes (M00144)
* Succinate dehydrogenase, prokaryotes (M00149)
* Citrate cycle, first carbon oxidation, oxaloacetate => 2-oxoglutarate (M00010)
* Citrate cycle, second carbon oxidation, 2-oxoglutarate => oxaloacetate (M00011)
* Glycolysis, core module involving three-carbon compounds (M00002)
* Gluconeogenesis, oxaloacetate => fructose-6P (M00003)
* Pentose phosphate pathway (Pentose phosphate cycle) (M00004)
* PRPP biosynthesis, ribose-5P => PRPP (M00005)
* Pentose phosphate pathway, oxidative phase, glucose-6P => ribulose-5P (M00006)
* NAD biosynthesis, aspartate => quinolinate => NAD (M00115)
* Glutathione biosynthesis, glutamate => glutathione (M00118)
* Pentose phosphate pathway, non-oxidative phase, fructose-6P => ribose-5P (M00007)
* Entner-Doudoroff pathway, glucose-6P => glyceraldehyde-3P + pyruvate (M00008)
* Citrate cycle (TCA cycle, Krebs cycle) (M00009)
* Proline biosynthesis, glutamate => proline (M00015)
* Lysine biosynthesis, succinyl-DAP pathway, aspartate => lysine (M00016)
* Methionine biosynthesis, aspartate => homoserine => methionine (M00017)
* Threonine biosynthesis, aspartate => homoserine => threonine (M00018)
* Coenzyme A biosynthesis, pantothenate => CoA (M00120)
* Biotin biosynthesis, pimeloyl-ACP/CoA => biotin (M00123)
* Lycopene biosynthesis, geranylgeranyl-PP => lycopene (M00097)
* Propanoyl-CoA metabolism, propanoyl-CoA => succinyl-CoA (M00741)
* Assimilatory sulfate reduction, sulfate => H2S (M00176)
* Cytochrome bc1 complex respiratory unit (M00151)
* Cytochrome c oxidase, prokaryotes (M00155)
* UDP-Glc biosynthesis, Glc => UDP-Glc (M00549)
* Cytochrome o ubiquinol oxidase (M00417)
* Assimilatory nitrate reduction, nitrate => ammonia (M00531)
* Isoleucine biosynthesis, threonine => 2-oxobutanoate => isoleucine (M00570)
* F-type ATPase, prokaryotes and chloroplasts (M00157)
* Leucine biosynthesis, 2-oxoisovalerate => 2-oxoisocaproate (M00432)
* Fatty acid biosynthesis, initiation (M00082)
* Fatty acid biosynthesis, elongation (M00083)
* CAM (Crassulacean acid metabolism), dark (M00168)
* Pyruvate oxidation, pyruvate => acetyl-CoA (M00307)
* beta-Oxidation (M00087)
* Phosphatidylcholine (PC) biosynthesis, PE => PC (M00091)
* Phosphatidylethanolamine (PE) biosynthesis, PA => PS => PE (M00093)
* CAM (Crassulacean acid metabolism), light (M00169)
* Arginine biosynthesis, ornithine => arginine (M00844)
* dTDP-L-Rha biosynthesis, Glc-1P => dTDP-L-Rha (M00793)
* Glycogen biosynthesis, glucose-1P => glycogen/starch (M00854)
* Lipoic acid biosynthesis, plants and bacteria, octanoyl-ACP => dihydrolipoyl-E2/H (M00881)
* Molybdenum cofactor biosynthesis, GTP => molybdenum cofactor (M00880)
* Betaine degradation, bacteria, betaine => pyruvate (M00975)
* Proline degradation, proline => glutamate (M00970)
* Guanine ribonucleotide degradation, GMP => Urate (M00959)
* UDP-GlcNAc biosynthesis, prokaryotes, Fru-6P => UDP-GlcNAc (M00909)
* Adenine ribonucleotide degradation, AMP => Urate (M00958)
* UDP-MurNAc biosynthesis, Fru-6P => UDP-MurNAc (M00995)
* GDP-L-Fuc biosynthesis, GDP-Man => GDP-L-Fuc (M01016)
* PreQ1 biosynthesis, GTP => 7-Aminomethyl-7-deazaguanine (M00988)
* Spirilloxanthin biosynthesis, bacteria, lycopene => spirilloxanthin (M01039)
* UDP-GlcA/GalA biosynthesis, UDP-Glc => UDP-GlcA => UDP-GalA (M00999)
* GDP-Man biosynthesis, Fru-6P => GDP-Man (M01000)
* GDP-D-Rha biosynthesis, GDP-Man => GDP-D-Rha (M01018)

## Related pathways
* Glycolysis / Gluconeogenesis; Citrate cycle (TCA cycle); Pentose phosphate pathway; Pentose and glucuronate interconversions; Fructose and mannose metabolism; Galactose metabolism; Ascorbate and aldarate metabolism; Fatty acid biosynthesis; Fatty acid degradation; Ubiquinone and other terpenoid-quinone biosynthesis; Oxidative phosphorylation; Arginine biosynthesis; Purine metabolism; Pyrimidine metabolism; Alanine, aspartate and glutamate metabolism; Glycine, serine and threonine metabolism; Monobactam biosynthesis; Cysteine and methionine metabolism; Valine, leucine and isoleucine degradation; Valine, leucine and isoleucine biosynthesis; Lysine biosynthesis; Lysine degradation; Penicillin and cephalosporin biosynthesis; Arginine and proline metabolism; Carbapenem biosynthesis; Histidine metabolism; Tyrosine metabolism; Phenylalanine metabolism; Chlorocyclohexane and chlorobenzene degradation; Benzoate degradation; Fluorobenzoate degradation; Furfural degradation; Tryptophan metabolism; Phenylalanine, tyrosine and tryptophan biosynthesis; Novobiocin biosynthesis; Phenazine biosynthesis; beta-Alanine metabolism; Taurine and hypotaurine metabolism; Phosphonate and phosphinate metabolism; Selenocompound metabolism; Cyanoamino acid metabolism; D-Amino acid metabolism; Glutathione metabolism; Starch and sucrose metabolism; Amino sugar and nucleotide sugar metabolism; Streptomycin biosynthesis; Polyketide sugar unit biosynthesis; Acarbose and validamycin biosynthesis; Lipopolysaccharide biosynthesis; O-Antigen nucleotide sugar biosynthesis; Exopolysaccharide biosynthesis; Peptidoglycan biosynthesis; Teichoic acid biosynthesis; Glycerolipid metabolism; Inositol phosphate metabolism; Glycerophospholipid metabolism; Pyruvate metabolism; Dioxin degradation; Xylene degradation; Toluene degradation; Polycyclic aromatic hydrocarbon degradation; Chloroalkane and chloroalkene degradation; Naphthalene degradation; Aminobenzoate degradation; Glyoxylate and dicarboxylate metabolism; Nitrotoluene degradation; Propanoate metabolism; Ethylbenzene degradation; Styrene degradation; Butanoate metabolism; C5-Branched dibasic acid metabolism; One carbon pool by folate; Methane metabolism; Carbon fixation by Calvin cycle; Other carbon fixation pathways; Thiamine metabolism; Riboflavin metabolism; Vitamin B6 metabolism; Nicotinate and nicotinamide metabolism; Pantothenate and CoA biosynthesis; Biotin metabolism; Lipoic acid metabolism; Folate biosynthesis; Atrazine degradation; Porphyrin metabolism; Terpenoid backbone biosynthesis; Limonene degradation; Carotenoid biosynthesis; Pinene, camphor and geraniol degradation; Sesquiterpenoid and triterpenoid biosynthesis; Nitrogen metabolism; Sulfur metabolism; Caprolactam degradation; Steroid degradation; Biosynthesis of various plant secondary metabolites; Biosynthesis of unsaturated fatty acids
